Pathway: Aminoacyl-tRNA biosynthesis - Helicobacter pylori Gambia94/24
KEGG pathway heg00970
Organism: Helicobacter pylori Gambia94/24 (Prokaryotes > Bacteria > Campylobacterota > Helicobacter)
Projected from a reference pathway through KEGG orthologs, so not all of it need apply to this organism.
Class: Genetic Information Processing > Translation

[Reactions]
  L-Tyrosine => L-Tyrosyl-tRNA(Tyr). ATP + L-Tyrosine + tRNA(Tyr) <=> AMP + Diphosphate + L-Tyrosyl-tRNA(Tyr) (R02918, EC 6.1.1.1). Catalysed by tyrosyl-tRNA synthetase: HPGAM_03995.
  L-Alanine => L-Alanyl-tRNA. ATP + L-Alanine + tRNA(Ala) <=> AMP + Diphosphate + L-Alanyl-tRNA (R03038, EC 6.1.1.7). Catalysed by alanyl-tRNA synthetase: alaS (HPGAM_06415).
  L-Arginine => L-Arginyl-tRNA(Arg). ATP + L-Arginine + tRNA(Arg) <=> AMP + Diphosphate + L-Arginyl-tRNA(Arg) (R03646, EC 6.1.1.19). Catalysed by arginyl-tRNA synthetase: argS (HPGAM_01775).
  L-Asparaginyl-tRNA(Asn) => L-Aspartyl-tRNA(Asn). L-Asparaginyl-tRNA(Asn) + L-Glutamate + Orthophosphate + ADP <=> L-Aspartyl-tRNA(Asn) + L-Glutamine + ATP + H2O (R04212, EC 6.3.5.6). Catalysed by aspartyl-tRNA(Asn)/glutamyl-tRNA(Gln) amidotransferase subunit A: gatA (HPGAM_04285); aspartyl-tRNA(Asn)/glutamyl-tRNA(Gln) amidotransferase subunit B: gatB (HPGAM_03405); aspartyl-tRNA(Asn)/glutamyl-tRNA(Gln) amidotransferase subunit C: gatC (HPGAM_05050).
  L-Cysteine => L-Cysteinyl-tRNA(Cys). ATP + L-Cysteine + tRNA(Cys) <=> AMP + Diphosphate + L-Cysteinyl-tRNA(Cys) (R03650, EC 6.1.1.16). Catalysed by cysteinyl-tRNA synthetase: cysS (HPGAM_04545).
  L-Glutamate => L-Glutamyl-tRNA(Gln). ATP + L-Glutamate + tRNA(Gln) <=> AMP + Diphosphate + L-Glutamyl-tRNA(Gln) (R03651, EC 6.1.1.24). Catalysed by nondiscriminating glutamyl-tRNA synthetase: HPGAM_03320.
  Glutaminyl-tRNA => L-Glutamyl-tRNA(Gln). Glutaminyl-tRNA + L-Glutamate + Orthophosphate + ADP <=> L-Glutamyl-tRNA(Gln) + L-Glutamine + ATP + H2O (R03905, EC 6.3.5.7). Catalysed by aspartyl-tRNA(Asn)/glutamyl-tRNA(Gln) amidotransferase subunit A: gatA; aspartyl-tRNA(Asn)/glutamyl-tRNA(Gln) amidotransferase subunit B: gatB; aspartyl-tRNA(Asn)/glutamyl-tRNA(Gln) amidotransferase subunit C: gatC.
  Glycine => Glycyl-tRNA(Gly). ATP + Glycine + tRNA(Gly) <=> AMP + Diphosphate + Glycyl-tRNA(Gly) (R03654, EC 6.1.1.14). Catalysed by glycyl-tRNA synthetase alpha chain: glyQ (HPGAM_04965); glycyl-tRNA synthetase beta chain: glyS (HPGAM_05035).
  L-Histidine => L-Histidyl-tRNA(His). ATP + L-Histidine + tRNA(His) <=> AMP + Diphosphate + L-Histidyl-tRNA(His) (R03655, EC 6.1.1.21). Catalysed by histidyl-tRNA synthetase: hisS (HPGAM_06165).
  L-Isoleucine => L-Isoleucyl-tRNA(Ile). ATP + L-Isoleucine + tRNA(Ile) <=> AMP + Diphosphate + L-Isoleucyl-tRNA(Ile) (R03656, EC 6.1.1.5). Catalysed by isoleucyl-tRNA synthetase: ileS (HPGAM_07270).
  L-Leucine => L-Leucyl-tRNA. ATP + L-Leucine + tRNA(Leu) <=> AMP + Diphosphate + L-Leucyl-tRNA (R03657, EC 6.1.1.4). Catalysed by leucyl-tRNA synthetase: leuS (HPGAM_08245).
  L-Lysine => L-Lysyl-tRNA. ATP + L-Lysine + tRNA(Lys) <=> AMP + Diphosphate + L-Lysyl-tRNA (R03658, EC 6.1.1.6). Catalysed by lysyl-tRNA synthetase, class II: lysS (HPGAM_00940).
  L-Methionine => L-Methionyl-tRNA. ATP + L-Methionine + tRNA(Met) <=> AMP + Diphosphate + L-Methionyl-tRNA (R03659, EC 6.1.1.10). Catalysed by methionyl-tRNA synthetase: HPGAM_05340.
  L-Methionyl-tRNA + 10-Formyltetrahydrofolate <=> Tetrahydrofolate + N-Formylmethionyl-tRNA (R03940, EC 2.1.2.9). Catalysed by methionyl-tRNA formyltransferase: fmt (HPGAM_05880).
  L-Phenylalanine => L-Phenylalanyl-tRNA(Phe). ATP + L-Phenylalanine + tRNA(Phe) <=> AMP + Diphosphate + L-Phenylalanyl-tRNA(Phe) (R03660, EC 6.1.1.20). Catalysed by phenylalanyl-tRNA synthetase alpha chain: pheS (HPGAM_05400); phenylalanyl-tRNA synthetase beta chain: pheT (HPGAM_05405).
  L-Proline => L-Prolyl-tRNA(Pro). ATP + L-Proline + tRNA(Pro) <=> AMP + Diphosphate + L-Prolyl-tRNA(Pro) (R03661, EC 6.1.1.15). Catalysed by prolyl-tRNA synthetase: HPGAM_01360.
  L-Serine => L-Seryl-tRNA(Ser). ATP + L-Serine + tRNA(Ser) <=> AMP + Diphosphate + L-Seryl-tRNA(Ser) (R03662, EC 6.1.1.11). Catalysed by seryl-tRNA synthetase: HPGAM_07790.
  L-Threonine => L-Threonyl-tRNA(Thr). ATP + L-Threonine + tRNA(Thr) <=> AMP + Diphosphate + L-Threonyl-tRNA(Thr) (R03663, EC 6.1.1.3). Catalysed by threonyl-tRNA synthetase: thrS (HPGAM_00650).
  L-Tryptophan => L-Tryptophanyl-tRNA(Trp). ATP + L-Tryptophan + tRNA(Trp) <=> AMP + Diphosphate + L-Tryptophanyl-tRNA(Trp) (R03664, EC 6.1.1.2). Catalysed by tryptophanyl-tRNA synthetase: HPGAM_06485.
  L-Valine => L-Valyl-tRNA(Val). ATP + L-Valine + tRNA(Val) <=> AMP + Diphosphate + L-Valyl-tRNA(Val) (R03665, EC 6.1.1.9). Catalysed by valyl-tRNA synthetase: valS (HPGAM_05950).
  L-Aspartate => L-Aspartyl-tRNA(Asp). tRNA(Asp) + L-Aspartate + ATP <=> L-Aspartyl-tRNA(Asp) + Diphosphate + AMP (R05577, EC 6.1.1.12). Catalysed by aspartyl-tRNA synthetase: aspS (HPGAM_03175).
  L-Glutamate => L-Glutamyl-tRNA(Glu). tRNA(Glu) + L-Glutamate + ATP <=> L-Glutamyl-tRNA(Glu) + Diphosphate + AMP (R05578, EC 6.1.1.17, 6.1.1.24). Catalysed by glutamyl-tRNA synthetase: gltX (HPGAM_02420); nondiscriminating glutamyl-tRNA synthetase: HPGAM_03320.
  L-Serine => L-Seryl-tRNA(Sec). ATP + L-Serine + tRNA(Sec) <=> AMP + Diphosphate + L-Seryl-tRNA(Sec) (R08218, EC 6.1.1.11). Catalysed by seryl-tRNA synthetase: HPGAM_07790.
  L-Seryl-tRNA(Sec) => L-Selenocysteinyl-tRNA(Sec). L-Seryl-tRNA(Sec) + Selenophosphoric acid <=> L-Selenocysteinyl-tRNA(Sec) + Orthophosphate (R08219, EC 2.9.1.1). Catalysed by L-seryl-tRNA(Ser) seleniumtransferase: HPGAM_07960.

[Other genes on the map]
  HPGAM_t08523: tRNA-Ala [K14218]
  HPGAM_t08559: tRNA-Ala [K14218]
  HPGAM_t08549: tRNA-Arg [K14219]
  HPGAM_t08547: tRNA-Arg [K14219]
  HPGAM_t08525: tRNA-Arg [K14219]
  HPGAM_t08533: tRNA-Arg [K14219]
  HPGAM_t08521: tRNA-Asn [K14220]
  HPGAM_t08509: tRNA-Asp [K14221]
  HPGAM_t08543: tRNA-Cys [K14222]
  HPGAM_t08537: tRNA-Gln [K14223]
  HPGAM_t08507: tRNA-Glu [K14224]
  HPGAM_t08513: tRNA-Glu [K14224]
  HPGAM_t08567: tRNA-Gly [K14225]
  HPGAM_t08539: tRNA-Gly [K14225]
  HPGAM_t08551: tRNA-His [K14226]
  HPGAM_t08557: tRNA-Ile [K14227]
  HPGAM_t08573: tRNA-Leu [K14228]
  HPGAM_t08575: tRNA-Leu [K14228]
  HPGAM_t08541: tRNA-Leu [K14228]
  HPGAM_t08555: tRNA-Leu [K14228]
  HPGAM_t08515: tRNA-Lys [K14229]
  HPGAM_t08561: tRNA-Met [K14230]
  HPGAM_t08531: tRNA-Met [K14230]
  HPGAM_t08535: tRNA-Met [K14230]
  HPGAM_t08577: tRNA-Phe [K14231]
  HPGAM_t08553: tRNA-Pro [K14232]
  HPGAM_t08529: tRNA-Pro [K14232]
  HPGAM_t08519: tRNA-Ser [K14233]
  HPGAM_t08527: tRNA-Ser [K14233]
  HPGAM_t08545: tRNA-Ser [K14233]
  HPGAM_t08565: tRNA-Thr [K14234]
  HPGAM_t08571: tRNA-Thr [K14234]
  HPGAM_t08563: tRNA-Trp [K14235]
  HPGAM_t08569: tRNA-Tyr [K14236]
  HPGAM_t08511: tRNA-Val [K14237]
  HPGAM_t08517: tRNA-Val [K14237]
